One subsystem of blankName (bsc-life/mteapy), a genome-scale metabolic model of Homo sapiens: 7 reactions and 6 genes.

1. Thiamin diphosphate phosphohydrolase
   H2O + thiamin-PP -> H+ + Pi + thiamin-P  (mitochondria)
   Genes: NTPCR
   Rhea 27998; KEGG R00615; MetaNetX MNXR104756

2. pyruvate:thiamin diphosphate acetaldehydetransferase (decarboxylating), EC 1.2.4.1
   H+ + pyruvate + thiamin-PP -> 2-(alpha-hydroxyethyl)thiamine-diphosphate + CO2  (mitochondria)
   Genes: (PDHA1 and PDHB) or (PDHA2 and PDHB)
   KEGG R00014; MetaNetX MNXR102428

3. ATP:thiamine diphosphotransferase, EC 2.7.6.2
   ATP + thiamin -> AMP + H+ + thiamin-PP  (cytosol)
   Genes: TPK1
   Rhea 11577, 11576; KEGG R00619; MetaNetX MNXR104886

4. ATP:thiamine-diphosphate phosphotransferase, EC 2.7.6.2
   ATP + thiamin-PP -> ADP + thiamin-PPP  (cytosol)
   Genes: TPK1
   Rhea 11241, 11240; KEGG R00616; MetaNetX MNXR104888

5. Thiamin-triphosphate phosphohydrolase, EC 3.6.1.28
   H2O + thiamin-PPP -> H+ + Pi + thiamin-PP  (cytosol)
   Genes: THTPA
   Rhea 11745, 11744; KEGG R00618; MetaNetX MNXR104825

6. Thiamin diphosphate phosphohydrolase, EC 3.6.1.15
   H2O + thiamin-PP -> H+ + Pi + thiamin-P  (cytosol)
   Genes: NTPCR
   Rhea 27998; KEGG R00615; MetaNetX MNXR104756

7. thiamin monophosphate phosphohydrolase
   H2O + thiamin-P -> Pi + thiamin  (cytosol)
   Rhea 47948; KEGG R02135; MetaNetX MNXR104823

Subsystem: Thiamine metabolism